One subsystem of AGORA2 Escherichia coli EC4439, a genome-scale metabolic model of Escherichia coli EC4439, version 2.01: 18 reactions and 32 genes.

- 2-Hydroxybutyrate + Nicotinamide adenine dinucleotide <=> 2-Oxobutanoate + proton + Nicotinamide adenine dinucleotide - reduced in the cytosol. 2-Hydroxybutyrate:NAD+ Oxidoreductase (EC 1.1.1.27), encoded by ECEC4439_RS04845.
- 2-Oxobutanoate + Coenzyme A => Formate + Propanoyl-CoA in the cytosol. 2-Oxobutanoate formate lyase (EC 2.3.1.54), encoded by (ECEC4439_RS07275 or ECEC4439_RS02970) or ECEC4439_RS07275.
- Water + Oxaloacetate + Propanoyl-CoA => 2-methylcitrate(3-) + Coenzyme A + proton in the cytosol. 2-Methylcitrate Synthase (EC 2.3.3.5), encoded by (ECEC4439_RS23595 or WP_001285914.1) or ECEC4439_RS02695.
- 2-methylcitrate(3-) => (Z)-but-2-ene-1,2,3-tricarboxylate + Water in the cytosol. 2-methylcitrate dehydratase (EC 4.2.1.79), encoded by WP_001275870.1 or ECEC4439_RS23590.
- (Z)-but-2-ene-1,2,3-tricarboxylate + Water => (2S,3R)-3-hydroxybutane-1,2,3-tricarboxylate in the cytosol. 2-methylisocitrate dehydratase (EC 4.2.1.99), no gene assigned.
- (2S,3R)-3-hydroxybutane-1,2,3-tricarboxylate <=> Pyruvate + Succinate in the cytosol. methylisocitrate lyase (EC 4.1.3.30), encoded by WP_000052201.1 or ECEC4439_RS23600.
- Malonyl-CoA + Pyruvate <=> Acetyl-CoA + Oxaloacetate in the cytosol. Malonyl CoA pyruvate carboxytransferase, encoded by ECEC4439_RS01455.
- (S)-methylmalonyl-CoA(5-) + Pyruvate <=> Oxaloacetate + Propanoyl-CoA in the cytosol. S 2 Methyl 3 oxopropanoyl CoA pyruvate carboxyltransferase, encoded by ECEC4439_RS01455.
- choloyl-CoA(4-) + Propanoyl-CoA <=> 3alpha,7alpha,12alpha-trihydroxy-24-oxo-5beta-cholestan-26-oyl-CoA(4-) + Coenzyme A in the cytosol. Propanoyl-CoA:acetyl-CoA C-acyltransferase, encoded by WP_001301800.1 or ECEC4439_RS23550.
- hydrogenphosphate + Propanoyl-CoA => Coenzyme A + Propanoyl phosphate in the cytosol. Phosphate acetyltransferase (EC 2.3.1.8), encoded by ECEC4439_RS11460 or WP_000582946.1 or WP_000086716.1.
- ADP + Propanoyl phosphate <=> ATP + Propionate in the cytosol. Propionate kinase (EC 2.7.2.1), encoded by (ECEC4439_RS07270 or WP_000095707.1 or ECEC4439_RS11465) or (WP_001301837.1 or ECEC4439_RS07270) or (ECEC4439_RS07270 or WP_001301837.1).
- ATP + Coenzyme A + Propionate => ADP + hydrogenphosphate + Propanoyl-CoA in the cytosol. Acetate Coenzyme A Ligase (ADP-Forming) (EC 6.2.1.13), encoded by (WP_000010271.1 or ECEC4439_RS23585) and (WP_000078217.1 or ECEC4439_RS02320).
- ATP + Coenzyme A + Propionate => AMP + Propanoyl-CoA + Diphosphate in the cytosol. Acetyl Coenzyme A Synthase (Propionate) (EC 6.2.1.17), encoded by WP_000010271.1 or ECEC4439_RS23585.
- 3-hydroxypropionate + Nicotinamide adenine dinucleotide <=> proton + 3-oxopropanoate + Nicotinamide adenine dinucleotide - reduced in the cytosol. 3-Hydroxypropionate Dehydrogenase (EC 1.1.1.59), encoded by ECEC4439_RS16050.
- Coenzyme A + 3-oxopropanoate + Nicotinamide adenine dinucleotide phosphate <=> proton + Malonyl-CoA + Nicotinamide adenine dinucleotide phosphate - reduced in the cytosol. 3-Oxopropanoate:NADP+ oxidoreductase (decarboxylating, CoA-acetylating), encoded by ECEC4439_RS05860 or WP_000799956.1.
- Acetoacetate + ATP + Coenzyme A => Acetoacetyl-CoA + AMP + Diphosphate in the cytosol. Acetoacetyl Coenzyme A:Acetate Coa-Transferase (EC 6.2.1.16), encoded by (WP_000954308.1 or ECEC4439_RS14505) and unknown gene.
- ATP + proton + Isobutyrate, 2-Methylpropanoate <=> 2-Methylpropanoyl phosphate + ADP in the cytosol. ATP:branched-chain-fatty-acid 1-phosphotransferase, encoded by WP_001290322.1.
- Succinyl-CoA <=> (R)-methylmalonyl-CoA(5-) in the cytosol. Methylmalonyl-CoA mutase (EC 5.4.99.2), encoded by WP_000064252.1 or ECEC4439_RS08260.

Subsystem: Propanoate metabolism